Organism: Bos taurus
Category: Metabolite Pathway / Metabolic
Propagated by homology from SMP0019334

Summary
A triglyceride (TG, triacylglycerol, TAG, or triacylglyceride) is an ester derived from glycerol and three fatty acids. Triglycerides are the main constituents of body fat in humans and other animals, as well as vegetable fat. They are also present in the blood to enable the bidirectional transference of adipose fat and blood glucose from the liver, and are a major component of human skin oils. (Wikipedia) De novo biosynthesis of triglycerides is also known as the phosphatidic acid pathway, and it is mainly associated with the liver and adipose tissue. All membrane-localized enzymes are coloured dark green in the image. First, dihydroxyacetone phosphate (or glycerone phosphate) from glycolysis is used by the cytosolic enzyme glycerol-3-phosphate dehydrogenase [NAD(+)] to synthesize sn-glycerol 3-phosphate. Second, the mitochondrial outer membrane enzyme glycerol-3-phosphate acyltransferase esterifies an acyl-group to the sn-1 position of sn-glycerol 3-phosphate to form 1-acyl-sn-glycerol 3-phosphate (lysophosphatidic acid or LPA). The next three steps are localized to the endoplasmic reticulum membrane. The enzyme 1-acyl-sn-glycerol-3-phosphate acyltransferase converts LPA into phosphatidic acid (1,2-diacyl-sn-glycerol 3-phosphate) by esterifying an acyl-group to the sn-2 position of the glycerol backbone. Next, magnesium-dependent phosphatidate phosphatase catalyzes the conversion of phosphatidic acid into diacylglycerol. Last, the enzyme diacylglycerol O-acyltransferase synthesizes triacylglycerol from diacylglycerol and a fatty acyl-CoA.

Proteins
Glycerol-3-phosphate dehydrogenase [NAD(+)], cytoplasmic (GPD1, Q5EA88)

Metabolites
Coenzyme A; DG(20:0/22:5(4Z,7Z,10Z,13Z,16Z)/0:0); Dihydroxyacetone phosphate; Eicosanoyl-CoA; Glycerol 3-phosphate; Hydrogen Ion; LysoPA(20:0/0:0); NAD; NADH; Osbondoyl-CoA; PA(20:0/22:5(4Z,7Z,10Z,13Z,16Z)); Phosphate; TG(20:0/22:5(4Z,7Z,10Z,13Z,16Z)/18:3(9Z,12Z,15Z)); Water; α-Linolenoyl-CoA

Reactions among these elements
1. Dihydroxyacetone phosphate + NADH => Glycerol 3-phosphate + NAD; catalysed by Glycerol-3-phosphate dehydrogenase [NAD(+)], cytoplasmic (GPD1)
2. Eicosanoyl-CoA + Glycerol 3-phosphate => Coenzyme A + LysoPA(20:0/0:0); catalysed by Glycerol-3-phosphate acyltransferase (GNPAT)
3. LysoPA(20:0/0:0) + Osbondoyl-CoA => Coenzyme A + PA(20:0/22:5(4Z,7Z,10Z,13Z,16Z)); catalysed by 1-Acyl-sn-glycerol-3-phosphate acyltransferase (AGPAT1)
4. PA(20:0/22:5(4Z,7Z,10Z,13Z,16Z)) + Water => DG(20:0/22:5(4Z,7Z,10Z,13Z,16Z)/0:0) + Phosphate; catalysed by Phosphatidate phosphatase
5. DG(20:0/22:5(4Z,7Z,10Z,13Z,16Z)/0:0) + α-Linolenoyl-CoA => TG(20:0/22:5(4Z,7Z,10Z,13Z,16Z)/18:3(9Z,12Z,15Z)) + Coenzyme A; catalysed by Diacylglycerol O-acyltransferase

References
PMID 16305752, PMID 16276094, PMID 11860120, PMID 19393038, PMID 11827942, PMID 12077321

Pathway: De Novo Triacylglycerol Biosynthesis TG(20:0/22:5(4Z,7Z,10Z,13Z,16Z)/18:3(9Z,12Z,15Z)) (SMP0152935, PW154604)